One subsystem of AGORA2 Bacillus wiedmannii BAG2X1 2, a genome-scale metabolic model of Bacillus wiedmannii BAG2X1 2, version 2.01: 8 reactions and 8 genes.

reaction | equation | compartment | EC | gene rule | PMID
N-acetylglutamate synthase | Acetyl-CoA + L-glutamate => N-acetyl-L-glutamate(2-) + CoA + H+ | cytosol | 2.3.1.1 | 1053180.3.1444_19_1.peg or 1053180.3.1444_19_1.peg | -
Acetylornithine deacetylase, reversible | N(2)-acetyl-L-ornithine + H2O <=> Acetate + Ornithine | cytosol | 3.5.1.14, 3.5.1.16 | 1053180.3.1446_8.peg or 1053180.3.5478_14.peg | -
ornithine carbamoyltransferase | Carbamoyl phosphate + Ornithine <=> L-citrulline + H+ + phosphate | cytosol | 2.1.3.3 | 1053180.3.1447_21.peg | -
Ornithine Decarboxylase | H+ + Ornithine => CO2 + Putrescine | cytosol | 4.1.1.17 | - | -
Spermidine Synthase | S-Adenosylmethioninamine + Putrescine => 5-Methylthioadenosine + H+ + Spermidine | cytosol | 2.5.1.16 | Bacillus_wiedmannii_BAG2X1_2__.RAST.CDS.373 or Bacillus_wiedmannii_BAG2X1_2__.RAST.CDS.194 | -
N-acetyl-g-glutamyl-phosphate reductase | 2-acetamido-5-oxopentanoate + NADP+ + phosphate <=> N-acetyl-L-gamma-glutamyl phosphate(3-) + H+ + NADPH | cytosol | 1.2.1.38 | 1053180.3.1445_5.peg | -
Arginase | L-arginine + H2O => Ornithine + Urea | cytosol | 3.5.3.1 | Bacillus_wiedmannii_BAG2X1_2__.RAST.CDS.5700 | -
L-Glutamate 5-Semialdehyde Dehydratase (Spontaneous) | L-Glutamate 5-semialdehyde => 1-Pyrroline-5-carboxylate + H2O + H+ | cytosol | - | - | -

Subsystem: Urea cycle